One subsystem of 1196180.3 (emmamglass/PATHGENN), a genome-scale metabolic model of Listeria monocytogenes serotype 1/2a str. 02-5993: 21 reactions and 4 genes.
The model file names no subsystems; reactions are grouped by the subsystem or pathway that their identifiers have in BiGG, VMH, KEGG or MetaCyc, so a group may be only a fragment of its pathway.
The model names genes by KEGG entries, such as reh:H16_B1699. These are probably homologs, not this organism's own genes.

1. Trichloroethanol:NAD+ oxidoreductase, EC 1.1.1.1
   Chloral hydrate + NADH + H+ <=> Trichloroethanol + H2O + NAD  (cytosol)
   Genes: reh:H16_B1699 or btw:BF38_4662

2. glutathione-S-transferase, EC 2.5.1.18
   2,3-Epoxyaflatoxin B1 + GSH <=> Aflatoxin B1exo-8,9-epoxide-GSH  (cytosol)
   Genes: sar:SAR0971

3. 1,1-Dichloroethylene-Epoxide:Glutathione S-(Chloroepoxyethyl)Transferase [2-(S-Glutathionyl)Acetyl-Chloride-Forming], EC 2.5.1.18
   2,2-Dichlorooxirane + GSH <=> 2-(S-Glutathionyl)acetyl chloride + H+ + Cl-  (cytosol)
   Genes: sar:SAR0971

4. Trichloroethene:Glutathione S-(1,2-Dichlorovinyl)Transferase, EC 2.5.1.18
   TCE + GSH <=> DCVG + H+ + Cl-  (cytosol)
   Genes: sar:SAR0971

5. 2-(S-Glutathionyl)Acetyl-Chloride:Glutathione 2-(S-Glutathionyl)Acetyltransferase, EC 2.5.1.18
   GSH + 2-(S-Glutathionyl)acetyl chloride <=> 2-(S-Glutathionyl)acetyl glutathione + H+ + Cl-  (cytosol)
   Genes: sar:SAR0971

6. Chloroacetyl-Chloride:Glutathione S-Chloroacetyltransferase, EC 2.5.1.18
   Chloroacetyl chloride + GSH <=> S-(2-Chloroacetyl)glutathione + H+ + Cl-  (cytosol)
   Genes: sar:SAR0971

7. 1-Nitro-5-Hydroxy-6-Glutathionyl-5,6-Dihydronaphthalene Glutathione-Lyase (Epoxide-Forming), EC 2.5.1.18
   1-Nitronaphthalene-5,6-oxide + GSH <=> 1-Nitro-5-hydroxy-6-glutathionyl-5,6-dihydronaphthalene  (cytosol)
   Genes: sar:SAR0971

8. 1-Nitro-7-Hydroxy-8-Glutathionyl-7,8-Dihydronaphthalene Glutathione-Lyase (Epoxide-Forming), EC 2.5.1.18
   1-Nitronaphthalene-7,8-oxide + GSH <=> 1-Nitro-7-hydroxy-8-glutathionyl-7,8-dihydronaphthalene  (cytosol)
   Genes: sar:SAR0971

9. 2,3-Dihydro-2-S-Glutathionyl-3-Hydroxy Bromobenzene Glutathione-Lyase (Epoxide-Forming), EC 2.5.1.18
   Bromobenzene-2,3-oxide + GSH <=> 2,3-Dihydro-2-S-glutathionyl-3-hydroxy bromobenzene  (cytosol)
   Genes: sar:SAR0971

10. 7,8-dihydro-7-hydroxy-8-S-glutathionyl-benzo[a]pyrene hydrolase, EC 2.5.1.18
   Benzo[a]pyrene-cis-7,8-dihydrodiol + GSH <=> 7,8-Dihydro-7-hydroxy-8-S-glutathionyl-benzo[a]pyrene + H2O  (cytosol)
   Genes: sar:SAR0971

11. (1S)-Hydroxy-(2S)-Glutathionyl-1,2-Dihydronaphthalene Glutathione-Lyase (Epoxide-Forming), EC 2.5.1.18
   (1S,2R)-Naphthalene epoxide + GSH <=> (1S)-Hydroxy-(2S)-glutathionyl-1,2-dihydronaphthalene  (cytosol)
   Genes: sar:SAR0971

12. S-(2,2-Dichloro-1-Hydroxy)Ethyl-Glutathione 2,2-Dichloroacetaldehyde-Lyase (Glutathione-Forming), EC 2.5.1.18
   2,2-Dichloroacetaldehyde + GSH <=> S-(2,2-Dichloro-1-hydroxy)ethyl glutathione  (cytosol)
   Genes: sar:SAR0971

13. 4,5-Dihydro-4-Hydroxy-5-S-Glutathionyl-Benzo[A]Pyrene Glutathione-Lyase (Epoxide-Forming), EC 2.5.1.18
   Benzo[a]pyrene-4,5-oxide + GSH <=> 4,5-Dihydro-4-hydroxy-5-S-glutathionyl-benzo[a]pyrene  (cytosol)
   Genes: sar:SAR0971

14. 2-Bromoacetaldehyde:Glutathione S-(Formylmethyl)Transferase, EC 2.5.1.18
   2-Bromoacetaldehyde + GSH <=> HBr + S-(Formylmethyl)glutathione + H+  (cytosol)
   Genes: sar:SAR0971

15. 1,2-Dibromoethane:Glutathione Ethylenetransferase, EC 2.5.1.18
   1,2-Dibromoethane + GSH <=> Glutathione episulfonium ion + H+ + 2 HBr  (cytosol)
   Genes: sar:SAR0971

16. (1R)-Glutathionyl-(2R)-Hydroxy-1,2-Dihydronaphthalene Glutathione-Lyase (Epoxide-Forming), EC 2.5.1.18
   GSH + (1S,2R)-Naphthalene epoxide <=> (1R)-Glutathionyl-(2R)-hydroxy-1,2-dihydronaphthalene  (cytosol)
   Genes: sar:SAR0971

17. 3,4-Dihydro-3-Hydroxy-4-S-Glutathionyl Bromobenzene Glutathione-Lyase (Epoxide-Forming), EC 2.5.1.18
   Bromobenzene-3,4-oxide + GSH <=> 3,4-Dihydro-3-hydroxy-4-S-glutathionyl bromobenzene  (cytosol)
   Genes: sar:SAR0971

18. 1-Nitro-5-Glutathionyl-6-Hydroxy-5,6-Dihydronaphthalene Glutathione-Lyase (Epoxide-Forming), EC 2.5.1.18
   GSH + 1-Nitronaphthalene-5,6-oxide <=> 1-Nitro-5-glutathionyl-6-hydroxy-5,6-dihydronaphthalene  (cytosol)
   Genes: sar:SAR0971

19. (1R)-Hydroxy-(2R)-Glutathionyl-1,2-Dihydronaphthalene Glutathione-Lyase (Epoxide-Forming), EC 2.5.1.18
   (1R,2S)-Naphthalene epoxide + GSH <=> (1R)-Hydroxy-(2R)-glutathionyl-1,2-dihydronaphthalene  (cytosol)
   Genes: sar:SAR0971

20. 1-Nitro-7-Glutathionyl-8-Hydroxy-7,8-Dihydronaphthalene Glutathione-Lyase (Epoxide-Forming), EC 2.5.1.18
   GSH + 1-Nitronaphthalene-7,8-oxide <=> 1-Nitro-7-glutathionyl-8-hydroxy-7,8-dihydronaphthalene  (cytosol)
   Genes: sar:SAR0971

21. 1,2-Dihydronaphthalene-1,2-diol dehydrogenase, EC 1.3.1.20
   1,2-Dihydronaphthalene-1,2-diol + NADP => 1,2-Naphthalenediol + NADPH + H+  (cytosol)
   Genes: ppeo:ABE82_04575

Genes: reh:H16_B1699, btw:BF38_4662, sar:SAR0971, ppeo:ABE82_04575

Subsystem: Metabolism of xenobiotics by cytochrome P450